One subsystem of 72759.16 (emmamglass/PATHGENN), a genome-scale metabolic model of Staphylococcus aureus: 6 reactions and 6 genes.
The model file names no subsystems; reactions are grouped by the subsystem or pathway that their identifiers have in BiGG, VMH, KEGG or MetaCyc, so a group may be only a fragment of its pathway.
Gene identifiers with a prefix, such as sau:SA1289, appear to be sequence matches in KEGG and can belong to other species.

1. Biotin:CoA ligase (AMP-forming), EC 6.2.1.11, 6.3.4.10, 6.3.4.11
   BIOT + ATP => Biotinyl-5-AMP + PPi  (cytosol)
   Genes: sau:SA1289

2. Biotinyl-5'-AMP:apo-[carboxylase] ligase (AMP-forming), EC 6.3.4.10, 6.3.4.11, 6.3.4.15
   Apo-[carboxylase] + Biotinyl-5-AMP <=> AMP + 2 H+ + Holo-[carboxylase]  (cytosol)
   Genes: sau:SA1289

3. 6-Carboxyhyxanoate:CoA ligase (AMP-forming), EC 6.2.1.14
   Pimelate + ATP + CoA => Pimeloyl-CoA + PPi + AMP + H+  (cytosol)
   Genes: sau:SA2211

4. 6-Carboxyhexanoyl-Coa:L-Alanine C-Carboxyhexanoyltransferase (Decarboxylating), EC 2.3.1.47
   Pimeloyl-CoA + L-Alanine + H+ <=> 8-Amino-7-oxononanoate + CoA + CO2  (cytosol)
   Genes: sau:SA2212

5. 7,8-diaminonanoate transaminase, EC 2.6.1.62
   8-Amino-7-oxononanoate + S-Adenosyl-L-methionine <=> S-Adenosyl-4-methylthio-2-oxobutanoate + 7-8-Diaminononanoate  (cytosol)
   Genes: sau:SA2214

6. 7,8-Diaminononanoate:carbon-dioxide cyclo-ligase, EC 6.3.3.3
   7-8-Diaminononanoate + ATP + CO2 => Dethiobiotin + ADP + Phosphate + 3 H+  (cytosol)
   Genes: sau:SA2215 or sgl:SG1466

Genes: sau:SA2215, sgl:SG1466, sau:SA2214, sau:SA1289, sau:SA2212, sau:SA2211

Subsystem: Biotin metabolism